Brevundimonas-naejangsanensis (paromita98/RECONSTRUCTION-OF-GENOME-SCALE-METABOLIC-MODEL): succinate to cytochrome bd oxidase electron transfer
Organism: Brevundimonas naejangsanensis
8 reactions and 4 genes.

reaction | equation | compartment | EC | gene rule | PMID
rxn08288_c0: cytochrome oxidase bd (ubiquinol-8: 2 protons) (periplasm) | 2 H+ [cytosol] + 0.5 O2 [cytosol] + Ubiquinol-8 [cytosol] -> H2O [cytosol] + 2 H+ [extracellular space] + Ubiquinone-8 [cytosol] | several | 7.1.1.7, 1.10.3.14 | NZ_CP032707_1_2098841_2100388 and NZ_CP032707_1_2100436_2101557 | -
rxn12494_c0: ubiquinol oxidase | 4 H+ [cytosol] + O2 [cytosol] + 2 Ubiquinol-8 [cytosol] -> 2 H2O [cytosol] + 4 H+ [extracellular space] + 2 Ubiquinone-8 [cytosol] | several | 7.1.1.7, 1.10.3.14 | NZ_CP032707_1_2098841_2100388 and NZ_CP032707_1_2100436_2101557 | -
rxn08527_c0: fumarate reductase | Fumarate + Menaquinol 8 -> Succinate + Menaquinone 8 | cytosol | 1.3.5.1 | NZ_CP032707_1_1048749_1050530 or NZ_CP032707_1_1050633_1051313 | -
rxn09272_c0: fumarate reductase complex (i.e. FRD, involved in anaerobic respiration, repressed in aerobic respiration) | Succinate + Ubiquinone-8 -> Fumarate + Ubiquinol-8 | cytosol | 1.3.5.1 | NZ_CP032707_1_1048749_1050530 or NZ_CP032707_1_1050633_1051313 | -
rxn08528_c0: fumarate reductase | Fumarate + 2-Demethylmenaquinol 8 -> Succinate + 2-Demethylmenaquinone 8 | cytosol | 1.3.5.1 | NZ_CP032707_1_1048749_1050530 or NZ_CP032707_1_1050633_1051313 | -
rxn09417_c0: Succinic dehydrogenase | Succinate + Ubiquinone-6 -> Fumarate + Ubiquinol-6 | cytosol | 1.3.5.1 | NZ_CP032707_1_1048749_1050530 or NZ_CP032707_1_1050633_1051313 | -
rxn13706_c0: succinate dehydrogenase (menaquinol 7:0 proton) | Fumarate [cytosol] + mql7 [extracellular space] <-> Succinate [cytosol] + Menaquinone 7 [extracellular space] | several | 1.3.5.1 | NZ_CP032707_1_1048749_1050530 or NZ_CP032707_1_1050633_1051313 | -
rxn13707_c0: succinate dehydrogenase (methylmenaquinol 7: 0proton) | Fumarate [cytosol] + methymenaquinol 7 [extracellular space] -> Succinate [cytosol] + methylmenaquinone 7 [extracellular space] | several | 1.3.5.1 | NZ_CP032707_1_1048749_1050530 or NZ_CP032707_1_1050633_1051313 | -